output-model-fixes (NIB-SI/skm-pss-adapters): Reactions with no subsystem (part 3 of 3)
Organism: an organism or community that the file does not name
472 reactions.

330. rx00735
   BSU1[AT1G03445] (s_BSU1_cyt_p) => BSU1[AT1G03445] (s_BSU1_cyt_pa)  (cytoplasm)
   Note: These results demonstrate that BIK1 phosphorylates the Ser251 residue of BSU1 in response to flagellin–FLS2 signalling

331. rx00738
   CML12[AT2G41100] (s_CML12_cyt_p) => CML12[AT2G41100] (s_CML12_cyt_pa)  (cytoplasm)
   Note: TCH3 binding to PID is Ca2+ dependent

332. rx00739
   PID[AT2G34650] + CML12[AT2G41100] => CML12|PID  (cytoplasm)
   Note: TCH3 binding to PID is Ca2+ dependent

333. rx00740
   PBP1[AT5G54490] (s_PBP1_cyt_p) => PBP1[AT5G54490] (s_PBP1_cyt_pa)  (cytoplasm)
   Note: PBP1 binding to PID is enhanced by Ca2+

334. rx00741
   PID[AT2G34650] + PBP1[AT5G54490] => PBP1|PID  (cytoplasm)
   Note: PBP1 binding to PID is enhanced by Ca2+

335. rx00742
   KRP1[AT4G27280] (s_KRP1_cyt_p) => KRP1[AT4G27280] (s_KRP1_cyt_pa)  (cytoplasm)
   Note: The CD-spec analysis suggested that CMI1 can bind Ca2+ at free Ca2+ concentrations ranging between 10−9 and 10−8 M

336. rx00743
   ICR1[AT1G17140] + KRP1[AT4G27280] => CMI1|ICR1  (cytoplasm)
   Note: His-ICR1 was immunoprecipitated together with His-CMI1 using anti-CMI1 antibodies in the presence of Ca2+

337. rx00744
   BSU1[AT1G03445] (s_BSU1_cyt_p) => BSU1[AT1G03445] (s_BSU1_cyt_pa)  (cytoplasm)
   Note: the brassinosteroid hormone receptor BRASSINOSTEROID INSENSITIVE 1 (BRI1) and the flagellin receptor FLAGELLIN SENSING 2 (FLS2), regulate downstream glycogen synthase kinase 3 (GSK3) and mitogen-activated protein (MAP) kinases, respectively, through phosphocoding of the BRI1-SUPPRESSOR1 (BSU1) phosphatase.

338. rx00747
   HSFA1b[AT5G16820] (s_HSFA1b_cyt_p) => HSFA1b[AT5G16820] (s_HSFA1b_cyt_pa)  (cytoplasm)
   Note: [...] HSF1 and HSF3 are the major heat-activated DNA-binding factors that recognize the conserved HSE sequences

339. rx00750
   BGLU18[AT1G52400] (s_BGLU18_cyt_p) => BGLU18[AT1G52400] (s_BGLU18_cyt_pa)  (cytoplasm)
   Evidence: PMID 16990135
   Note: AtBG1 enzymatic activity was activated 4-fold by dehydration

340. rx00765
   ROP9[SOLYC03G114070.3.1] + RBOHB [SOLYC03G117980.3.1] => ROP9|SlRBOHB  (cytoplasm)
   Note: ROP9 Interacts with SlRBOHB in Yeast and in Plants.

341. rx00775
   HSP90[AT2G04030,AT3G07770,AT4G24190,AT5G52640,AT5G56000,AT5G56010,AT5G56030] + FKBP42[AT3G21640] => FKBP42|HSP90  (cytoplasm)
   Note: Interaction of the AtFKBP42 TPR domain with the COOH-terminal region of AtHsp90.1

342. rx00782
   CAM1[AT5G37780] + FKBP42[AT3G21640] => FKBP42|CAM  (cytoplasm)
   Note: CaM binding of AtFKBP42

343. rx00783
   MPK7[SOTUB08G028940.1.1] (s_MPK7_cyt_p) => MPK7[SOTUB08G028940.1.1] (s_MPK7_cyt_pa)  (cytoplasm)
   Note: StMPK7 interacts with potato StMKK1 and is phosphorylated by this MAPKK

344. rx00785
   ELF3[AT2G25930] (s_ELF3_cyt_pa) => ELF3[AT2G25930] (s_ELF3_cyt_p)  (cytoplasm)
   Note: High temperatures promote condensation of ELF3, and the inhibition of ELF3-DNA binding.

345. rx00789
   CIPK1[AT3G17510] + CBL1[AT4G17615] => CBL1|CIPK1  (cytoplasm)
   Note: in vivo protein interaction analyses by BiFC showed that CIPK1 engages in alternative complex formation with either CBL1 or CBL9

346. rx00790
   CIPK1[AT3G17510] + CBL9[AT5G47100] => CBL9|CIPK1  (cytoplasm)
   Note: in vivo protein interaction analyses by BiFC showed that CIPK1 engages in alternative complex formation with either CBL1 or CBL9

347. rx00827
   FKBP62[AT3G25230] + HSP90[AT2G04030,AT3G07770,AT4G24190,AT5G52640,AT5G56000,AT5G56010,AT5G56030] => FKBP62|HSP90.1  (cytoplasm)
   Note: ROF1 binds heat shock proteins HSP90.1

348. rx00828
   CIPK23[AT1G30270] + CBL1[AT4G17615] => CBL1|CIPK23  (cytoplasm)
   Note: In these BiFC assays, both CBL1–CIPK23 and CBL9–CIPK23 complexes were localized to the plasma membrane, as indicated by the production of fluorescence upon protein–protein interaction

349. rx00829
   CIPK23[AT1G30270] + CBL9[AT5G47100] => CBL9|CIPK23  (cytoplasm)
   Note: In these BiFC assays, both CBL1–CIPK23 and CBL9–CIPK23 complexes were localized to the plasma membrane, as indicated by the production of fluorescence upon protein–protein interaction

350. rx00830
   IDD14[AT1G68130] + AREB/ABF[AT1G45249,AT1G49720,AT3G19290,AT4G34000] => ABF1|IDD14  (nucleus)
   Note: IDD14 physically interacts with ABF family proteins

351. rx00831
   AREB/ABF[AT1G45249,AT1G49720,AT3G19290,AT4G34000] + IDD14[AT1G68130] => ABF2|IDD14  (nucleus)
   Note: IDD14 physically interacts with ABF family proteins

352. rx00833
   IDD14[AT1G68130] + AREB/ABF[AT1G45249,AT1G49720,AT3G19290,AT4G34000] => ABF4|IDD14  (nucleus)
   Note: IDD14 physically interacts with ABF family proteins

353. rx00834
   ERF-VII[AT1G53910,AT1G72360,AT2G47520,AT3G14230,AT3G16770] (s_ERFVII_cyt_p) => ERF-VII[AT1G53910,AT1G72360,AT2G47520,AT3G14230,AT3G16770] (s_ERFVII_cyt_pa)  (cytoplasm)
   Note: AtERF72 was strongly phosphorylated by AtMPK6

354. rx00835
   HSFA1d[AT1G32330] + PIF4[AT2G43010] => HSFA1d|PIF4  (cytoplasm)
   Note: HSFA1s interact with PIF4 and stabilize PIF4 through interfering with the interaction between PIF4 and photoactivated phyB under warm daytime temperatures.; fix-form:complex-substrate-active

355. rx00836
   PHYA[AT1G09570] (s_PHYA_cyt_p) => PHYA[AT1G09570] (s_PHYA_cyt_pa)  (cytoplasm)

356. rx00838
   ABI4[AT2G40220] + DELLA[AT1G14920,AT1G66350,AT2G01570,AT3G03450,AT5G17490] => ABI4|RGL2  (cytoplasm)
   Note: RGL2 specifically interacts with ABI4, but not ABI3 and ABI5; fix-form:complex-substrate-activefix-form:complex-product-activefix-form:complex-substrate-active

357. rx00839
   PIF3,4[AT1G09530,SOTUB07G016670.1.1] (s_PIF34_cyt_pa) => PIF3,4[AT1G09530,SOTUB07G016670.1.1] (s_PIF34_cyt_p)  (cytoplasm)

358. rx00840
   PIF3,4[AT1G09530,SOTUB07G016670.1.1] (s_PIF34_cyt_pa) => PIF3,4[AT1G09530,SOTUB07G016670.1.1] (s_PIF34_cyt_p)  (cytoplasm)

359. rx00841
   HY5[AT5G11260] (s_HY5_cyt_p) => HY5[AT5G11260] (s_HY5_cyt_pa)  (cytoplasm)

360. rx00846
   HY5[AT5G11260] + ABI5[AT2G36270] => ABI5|HY5  (cytoplasm)
   Note: ABI5 and HY5 physically interacts in Planta; fix-form:complex-product-active

361. rx00851
   MPK3,6[AT2G43790,AT3G45640] (s_MPK36_cyt_p) => MPK3,6[AT2G43790,AT3G45640] (s_MPK36_cyt_pa)  (cytoplasm)
   Note: MPK6 is activated by heat stress

362. rx00856
   HSF[AT2G26150] (s_HSF_cyt_p) => HSF[AT2G26150] (s_HSF_cyt_pa)  (cytoplasm)
   Note: MPK6 phosphorylates HsfA2

363. rx00861
   Ca2+ + CBL2[AT5G55990] => CBL2|Ca2+  (cytoplasm)
   Note: Both GSTCBL2 and GST-CBL3, but not the GST control, were able to bind Ca2+, confirming that CBL2 and CBL3 are indeed Ca2+-binding proteins that can function as calcium sensors

364. rx00875
   CIPK3[AT2G26980] + CBL2|Ca2+ => CBL2|CIPK3|Ca2+  (cytoplasm)
   Note: Three phylogenetically related CIPKs (CIPK3, CIPK9 and CIPK26; hereafter CIPK3/9/26) drew particular attention because of their interaction with CBL2 and CBL3 (hereafter CBL2/3) in the tonoplast23,24, where the CAX transporters reside. CBL2/3, CIPK3/9/26 and CAX1/3 showed overlapping mRNA expression patterns in both roots and leaves.We also found that a functional CBL–CIPK module required both CIPK kinase activity and its interaction with CBL

365. rx00876
   CIPK9[AT1G01140] + CBL2|Ca2+ => CBL2|CIPK9|Ca2+  (cytoplasm)
   Note: Three phylogenetically related CIPKs (CIPK3, CIPK9 and CIPK26; hereafter CIPK3/9/26) drew particular attention because of their interaction with CBL2 and CBL3 (hereafter CBL2/3) in the tonoplast23,24, where the CAX transporters reside. CBL2/3, CIPK3/9/26 and CAX1/3 showed overlapping mRNA expression patterns in both roots and leaves.We also found that a functional CBL–CIPK module required both CIPK kinase activity and its interaction with CBL; fix-form:complex-substrate-active

366. rx00878
   CIPK26[AT5G21326] + CBL2|Ca2+ => CBL2|CIPK26|Ca2+  (cytoplasm)
   Note: Three phylogenetically related CIPKs (CIPK3, CIPK9 and CIPK26; hereafter CIPK3/9/26) drew particular attention because of their interaction with CBL2 and CBL3 (hereafter CBL2/3) in the tonoplast23,24, where the CAX transporters reside. CBL2/3, CIPK3/9/26 and CAX1/3 showed overlapping mRNA expression patterns in both roots and leaves.We also found that a functional CBL–CIPK module required both CIPK kinase activity and its interaction with CBL

367. rx00862
   Ca2+ + CBL3[AT4G26570] => CBL3|Ca2+  (cytoplasm)
   Note: Both GST-CBL2 and GST-CBL3, but not the GST control, were able to bind Ca2+, confirming that CBL2 and CBL3 are indeed Ca2+-binding proteins that can function as calcium sensors

368. rx00881
   CIPK3[AT2G26980] + CBL3|Ca2+ => CBL3|CIPK3|Ca2+  (cytoplasm)
   Note: Three phylogenetically related CIPKs (CIPK3, CIPK9 and CIPK26; hereafter CIPK3/9/26) drew particular attention because of their interaction with CBL2 and CBL3 (hereafter CBL2/3) in the tonoplast23,24, where the CAX transporters reside. CBL2/3, CIPK3/9/26 and CAX1/3 showed overlapping mRNA expression patterns in both roots and leaves.We also found that a functional CBL–CIPK module required both CIPK kinase activity and its interaction with CBL

369. rx00882
   CIPK9[AT1G01140] + CBL3|Ca2+ => CBL3|CIPK9|Ca2+  (cytoplasm)
   Note: Three phylogenetically related CIPKs (CIPK3, CIPK9 and CIPK26; hereafter CIPK3/9/26) drew particular attention because of their interaction with CBL2 and CBL3 (hereafter CBL2/3) in the tonoplast23,24, where the CAX transporters reside. CBL2/3, CIPK3/9/26 and CAX1/3 showed overlapping mRNA expression patterns in both roots and leaves.We also found that a functional CBL–CIPK module required both CIPK kinase activity and its interaction with CBL; fix-form:complex-substrate-active

370. rx00883
   CIPK26[AT5G21326] + CBL3|Ca2+ => CBL3|CIPK26|Ca2+  (cytoplasm)
   Note: Three phylogenetically related CIPKs (CIPK3, CIPK9 and CIPK26; hereafter CIPK3/9/26) drew particular attention because of their interaction with CBL2 and CBL3 (hereafter CBL2/3) in the tonoplast23,24, where the CAX transporters reside. CBL2/3, CIPK3/9/26 and CAX1/3 showed overlapping mRNA expression patterns in both roots and leaves.We also found that a functional CBL–CIPK module required both CIPK kinase activity and its interaction with CBL

371. rx00872
   JAZ[AT1G17380,AT1G19180,AT1G30135,AT1G48500,AT1G70700,AT1G72450,AT1G74950,AT2G34600,AT3G17860,AT3G43440,AT5G13220,AT5G20900] (s_JAZ_cyt_pa) => JAZ[AT1G17380,AT1G19180,AT1G30135,AT1G48500,AT1G70700,AT1G72450,AT1G74950,AT2G34600,AT3G17860,AT3G43440,AT5G13220,AT5G20900] (s_JAZ_cyt_p)  (cytoplasm)
   Note: bHLH003, bHLH013 and bHLH017 are new targets of JAZ repressors

372. rx00873
   JAZ[AT1G17380,AT1G19180,AT1G30135,AT1G48500,AT1G70700,AT1G72450,AT1G74950,AT2G34600,AT3G17860,AT3G43440,AT5G13220,AT5G20900] (s_JAZ_cyt_pa) => JAZ[AT1G17380,AT1G19180,AT1G30135,AT1G48500,AT1G70700,AT1G72450,AT1G74950,AT2G34600,AT3G17860,AT3G43440,AT5G13220,AT5G20900] (s_JAZ_cyt_p)  (cytoplasm)
   Note: bHLH003, bHLH013 and bHLH017 are new targets of JAZ repressors

373. rx00874
   JAZ[AT1G17380,AT1G19180,AT1G30135,AT1G48500,AT1G70700,AT1G72450,AT1G74950,AT2G34600,AT3G17860,AT3G43440,AT5G13220,AT5G20900] (s_JAZ_cyt_pa) => JAZ[AT1G17380,AT1G19180,AT1G30135,AT1G48500,AT1G70700,AT1G72450,AT1G74950,AT2G34600,AT3G17860,AT3G43440,AT5G13220,AT5G20900] (s_JAZ_cyt_p)  (cytoplasm)
   Note: bHLH003, bHLH013 and bHLH017 are new targets of JAZ repressors

374. rx00877
   JAM[AT1G01260,AT2G46510,AT4G16430] (s_JAM_cyt_pa) => JAM[AT1G01260,AT2G46510,AT4G16430] (s_JAM_cyt_p)  (cytoplasm)
   Note: bHLH003, bHLH013 and bHLH017 are mainly nuclear proteins and bind DNA with similar specificity to that of MYC2, MYC3 and MYC4, but lack a conserved activation domain, suggesting that repression is achieved by competition for the same cis-regulatory elements

375. rx00879
   JAM[AT1G01260,AT2G46510,AT4G16430] (s_JAM_cyt_pa) => JAM[AT1G01260,AT2G46510,AT4G16430] (s_JAM_cyt_p)  (cytoplasm)
   Note: bHLH003, bHLH013 and bHLH017 are mainly nuclear proteins and bind DNA with similar specificity to that of MYC2, MYC3 and MYC4, but lack a conserved activation domain, suggesting that repression is achieved by competition for the same cis-regulatory elements

376. rx00880
   JAM[AT1G01260,AT2G46510,AT4G16430] (s_JAM_cyt_pa) => JAM[AT1G01260,AT2G46510,AT4G16430] (s_JAM_cyt_p)  (cytoplasm)
   Note: bHLH003, bHLH013 and bHLH017 are mainly nuclear proteins and bind DNA with similar specificity to that of MYC2, MYC3 and MYC4, but lack a conserved activation domain, suggesting that repression is achieved by competition for the same cis-regulatory elements

377. rx00886
   CIPK3[AT2G26980] + CBL2[AT5G55990] => CBL2|CIPK3  (cytoplasm)
   Note: A combination of Y2H- and BiFC-assays showed that CBL2/3 interact with and recruit CIPK3/9/23/26 to the tonoplast; fix-form:complex-product-active

378. rx00887
   CIPK9[AT1G01140] + CBL2[AT5G55990] => CBL2|CIPK9  (cytoplasm)
   Note: A combination of Y2H- and BiFC-assays showed that CBL2/3 interact with and recruit CIPK3/9/23/26 to the tonoplast; fix-form:complex-substrate-activefix-form:complex-product-active

379. rx00888
   CBL2[AT5G55990] + CIPK23[AT1G30270] => CBL2|CIPK23  (cytoplasm)
   Note: A combination of Y2H- and BiFC-assays showed that CBL2/3 interact with and recruit CIPK3/9/23/26 to the tonoplast

380. rx00889
   CIPK26[AT5G21326] + CBL2[AT5G55990] => CBL2|CIPK26  (cytoplasm)
   Note: A combination of Y2H- and BiFC-assays showed that CBL2/3 interact with and recruit CIPK3/9/23/26 to the tonoplast; fix-form:complex-product-active

381. rx00890
   CBL3[AT4G26570] + CIPK3[AT2G26980] => CBL3|CIPK3  (cytoplasm)
   Note: A combination of Y2H- and BiFC-assays showed that CBL2/3 interact with and recruit CIPK3/9/23/26 to the tonoplast; fix-form:complex-product-active

382. rx00891
   CIPK9[AT1G01140] + CBL3[AT4G26570] => CBL3|CIPK9  (cytoplasm)
   Note: A combination of Y2H- and BiFC-assays showed that CBL2/3 interact with and recruit CIPK3/9/23/26 to the tonoplast; fix-form:complex-substrate-activefix-form:complex-product-active

383. rx00892
   CBL3[AT4G26570] + CIPK23[AT1G30270] => CBL3|CIPK23  (cytoplasm)
   Note: A combination of Y2H- and BiFC-assays showed that CBL2/3 interact with and recruit CIPK3/9/23/26 to the tonoplast

384. rx00893
   CBL3[AT4G26570] + CIPK26[AT5G21326] => CBL3|CIPK26  (cytoplasm)
   Note: A combination of Y2H- and BiFC-assays showed that CBL2/3 interact with and recruit CIPK3/9/23/26 to the tonoplast; fix-form:complex-product-active

385. rx00898
   PIF3,4[SOTUB01G039200.1.1] + SP6A[SOLTU.DM.05G026370.1] => PIF3-TOC1-SP6A complex  (cytoplasm)
   Note: Interaction in the nucleus was observed between StTOC1 and StSP6A (Fig. 6A), StTOC1 and StPIF3 (Fig. 6E) and StTOC1 with itself (Fig. 6D).

386. rx00906
   MKK1[AT4G26070] (s_MKK1_cyt_p) => MKK1[AT4G26070] (s_MKK1_cyt_pa)  (cytoplasm)
   Note: MKK1 and MKK2 interact with MPK4 and MEKK1 in vivo

387. rx00907
   MKK2[AT4G29810] (s_MKK2_cyt_p) => MKK2[AT4G29810] (s_MKK2_cyt_pa)  (cytoplasm)
   Note: MKK1 and MKK2 interact with MPK4 and MEKK1 in vivo

388. rx00908
   MPK4[AT4G01370] (s_MPK4_cyt_p) => MPK4[AT4G01370] (s_MPK4_cyt_pa)  (cytoplasm)
   Note: MKK1 and MKK2 interact with MPK4 and MEKK1 in vivo

389. rx00911
   Growth (s_Growth_cyt_pr) => Growth (s_Growth_cyt_pra)  (cytoplasm)
   Note: Metabolic pathways which underlie plant growth, such as starch and protein metabolism [...], are regulated by sugar signals that indicate the availability of carbon.

390. rx00912
   Photosynthesis (s_Photosynthesis_cyt_pra) => Photosynthesis (s_Photosynthesis_cyt_pr)  (cytoplasm)
   Note: CO2 deficiency slows down photosynthesis.

391. rx00913
   Ca2+ + CBL4[AT5G24270] => CBL4|Ca2+  (cytoplasm)
   Note: 45Ca2+-overlay assays confirmed that SOS3 is capable of binding Ca2+

392. rx00914
   CIPK24[AT5G35410] + CBL4[AT5G24270] => CBL4|CIPK24  (cytoplasm)
   Note: SOS2 interacts with SOS3 in vitro as well as in the yeast two-hybrid assay.

393. rx00917
   PIF3,4[AT1G09530,SOTUB07G016670.1.1] => PHYB-PIF3  (nucleus)
   Note: GST pulldown results showing that PIF3mAD, like PIF3, interacts preferentially with active PHYA and PHYB

394. rx00920
   SnRK2.10[AT1G60940] (s_SnRK210_cyt_p) => SnRK2.10[AT1G60940] (s_SnRK210_cyt_pa)  (cytoplasm)
   Note: The in vitro kinase assays demonstrated that the CPK3/4/6/11/27 protein kinases directly interact with and phosphorylate the downstream SnRK2 protein kinases.

395. rx00925
   COI1[AT2G39940] (s_COI1_cyt_p) => COI1[AT2G39940] (s_COI1_cyt_pa)  (cytoplasm)
   Note: As shown in Figure 4B, we observed a clear band corresponding to COI1 in the eluate from HOP3 immunoprecipitations (IP: anti-GFP), but not in the eluates lacking HOP3, demonstrating that HOP3 also interacts with COI1 in vivo. ...However, in the presence of MeJA, JAZ10 degradation was significantly reduced to 70% in the hop3-1 mutant compared to the wild-type background (Figure 5C), demonstrating that COI1 activity is reduced in the hop3-1 mutant and highlighting the role of HOP3 in COI1 regulation.

396. rx00926
   CAX1[AT2G38170] (s_CAX1_cyt_p) => CAX1[AT2G38170] (s_CAX1_cyt_pa)  (cytoplasm)
   Note: We speculated that CBL–CIPK may directly phosphorylate and activate CAX1/3. We further showed that CAX1/3 was phosphorylated by CIPK9, CIPK3 or CIPK26 in a CBL2/3-dependent manner

397. rx00927
   CAX1[AT2G38170] (s_CAX1_cyt_p) => CAX1[AT2G38170] (s_CAX1_cyt_pa)  (cytoplasm)
   Note: We speculated that CBL–CIPK may directly phosphorylate and activate CAX1/3. We further showed that CAX1/3 was phosphorylated by CIPK9, CIPK3 or CIPK26 in a CBL2/3-dependent manner

398. rx00928
   CAX1[AT2G38170] (s_CAX1_cyt_p) => CAX1[AT2G38170] (s_CAX1_cyt_pa)  (cytoplasm)
   Note: We further showed that CAX1/3 was phosphorylated by CIPK9, CIPK3 or CIPK26 in a CBL2/3-dependent manner

399. rx00929
   CAX1[AT2G38170] (s_CAX1_cyt_p) => CAX1[AT2G38170] (s_CAX1_cyt_pa)  (cytoplasm)
   Note: We further showed that CAX1/3 was phosphorylated by CIPK9, CIPK3 or CIPK26 in a CBL2/3-dependent manner

400. rx00930
   CAX1[AT2G38170] (s_CAX1_cyt_p) => CAX1[AT2G38170] (s_CAX1_cyt_pa)  (cytoplasm)
   Note: We further showed that CAX1/3 was phosphorylated by CIPK9, CIPK3 or CIPK26 in a CBL2/3-dependent manner

401. rx00931
   CAX1[AT2G38170] (s_CAX1_cyt_p) => CAX1[AT2G38170] (s_CAX1_cyt_pa)  (cytoplasm)
   Note: We further showed that CAX1/3 was phosphorylated by CIPK9, CIPK3 or CIPK26 in a CBL2/3-dependent manner

402. rx00932
   CAX3[AT3G51860] (s_CAX3_cyt_p) => CAX3[AT3G51860] (s_CAX3_cyt_pa)  (cytoplasm)
   Note: We further showed that CAX1/3 was phosphorylated by CIPK9, CIPK3 or CIPK26 in a CBL2/3-dependent manner

403. rx00933
   CAX3[AT3G51860] (s_CAX3_cyt_p) => CAX3[AT3G51860] (s_CAX3_cyt_pa)  (cytoplasm)
   Note: We further showed that CAX1/3 was phosphorylated by CIPK9, CIPK3 or CIPK26 in a CBL2/3-dependent manner

404. rx00934
   CAX3[AT3G51860] (s_CAX3_cyt_p) => CAX3[AT3G51860] (s_CAX3_cyt_pa)  (cytoplasm)
   Note: We further showed that CAX1/3 was phosphorylated by CIPK9, CIPK3 or CIPK26 in a CBL2/3-dependent manner

405. rx00935
   CAX3[AT3G51860] (s_CAX3_cyt_p) => CAX3[AT3G51860] (s_CAX3_cyt_pa)  (cytoplasm)
   Note: We further showed that CAX1/3 was phosphorylated by CIPK9, CIPK3 or CIPK26 in a CBL2/3-dependent manner

406. rx00936
   CAX3[AT3G51860] (s_CAX3_cyt_p) => CAX3[AT3G51860] (s_CAX3_cyt_pa)  (cytoplasm)
   Note: We further showed that CAX1/3 was phosphorylated by CIPK9, CIPK3 or CIPK26 in a CBL2/3-dependent manner

407. rx00937
   CAX3[AT3G51860] (s_CAX3_cyt_p) => CAX3[AT3G51860] (s_CAX3_cyt_pa)  (cytoplasm)
   Note: We further showed that CAX1/3 was phosphorylated by CIPK9, CIPK3 or CIPK26 in a CBL2/3-dependent manner

408. rx00938
   CAX1[AT2G38170] (s_CAX1_cyt_p) => CAX1[AT2G38170] (s_CAX1_cyt_pa)  (cytoplasm)
   Note: The in vitro kinase assays confirmed that BIK1 and PBL1, similarly to CIPK9, directly phosphorylated CAX1/3

409. rx00939
   CAX3[AT3G51860] (s_CAX3_cyt_p) => CAX3[AT3G51860] (s_CAX3_cyt_pa)  (cytoplasm)
   Note: The in vitro kinase assays confirmed that BIK1 and PBL1, similarly to CIPK9, directly phosphorylated CAX1/3

410. rx00940
   NRG1.1[AT5G66900.1] (s_NRG11_cyt_p) => NRG1.1[AT5G66900.1] (s_NRG11_cyt_pa)  (cytoplasm)
   Evidence: PMID 34140391
   Note: NRG1.1 is inactive in the absence of sensor NLR activation

411. rx00942
   WRKY50[AT5G26170,SOTUB04G021760.1.1] => WRKY50|TGA2  (cytoplasm)
   Note: AtWRKY50 Interacts With TGA2 and TGA5

412. rx00944
   bZIP61[SOTUB07G024520.1.1] (s_bZIP61_cyt_pa) => bZIP61[SOTUB07G024520.1.1] (s_bZIP61_cyt_p)  (cytoplasm)
   Note: the DNA-binding activity of StbZIP61 was inhibited by StNPR3L in a dosage-dependent manner

413. rx00946
   SnRK2.10[AT1G60940] (s_SnRK210_cyt_p) => SnRK2.10[AT1G60940] (s_SnRK210_cyt_pa)  (cytoplasm)
   Note: In vitro kinase assays demonstrated that the CPK3/4/6/11/27 protein kinases directly interact with and phosphorylate the downstream SnRK2 protein kinases.

414. rx00949
   MIZ1[AT2G41660] (s_MIZ1_cyt_pa) => MIZ1[AT2G41660] (s_MIZ1_cyt_p)  (cytoplasm)
   Note: Taken together, these findings indicate that CPK5 and CPK11 predominantly phosphorylate MIZ1 at Ser14 and Ser36.

415. rx00950
   MIZ1[AT2G41660] (s_MIZ1_cyt_pa) => MIZ1[AT2G41660] (s_MIZ1_cyt_p)  (cytoplasm)
   Note: Taken together, these findings indicate that CPK5 and CPK11 predominantly phosphorylate MIZ1 at Ser14 and Ser36.

416. rx00954
   SnRK2.10[AT1G60940] (s_SnRK210_cyt_p) => SnRK2.10[AT1G60940] (s_SnRK210_cyt_pa)  (cytoplasm)
   Note: In vitro kinase assays demonstrated that the CPK3/4/6/11/27 protein kinases directly interact with and phosphorylate the downstream SnRK2 protein kinases.

417. rx00959
   SnRK2.10[AT1G60940] (s_SnRK210_cyt_p) => SnRK2.10[AT1G60940] (s_SnRK210_cyt_pa)  (cytoplasm)
   Note: In vitro kinase assays demonstrated that the CPK3/4/6/11/27 protein kinases directly interact with and phosphorylate the downstream SnRK2 protein kinases.

418. rx00960
   GRF8[AT5G65430] + CPK12[AT5G23580] => CPK12|GRF8  (cytoplasm)
   Note: Furthermore, pull-down assays confirmed the direct association between recombinant GST-14-3-3k and MBP-CPK12-His in vitro (Figure 7C), indicating that CPK12 physically interacts with 14-3-3k in vivo and in vitro.

419. rx00962
   ERF-VII[AT1G53910,AT1G72360,AT2G47520,AT3G14230,AT3G16770] (s_ERFVII_cyt_p) => ERF-VII[AT1G53910,AT1G72360,AT2G47520,AT3G14230,AT3G16770] (s_ERFVII_cyt_pa)  (cytoplasm)
   Note: Besides the autophosphorylation of CPK12 in the presence of ATPgS and p-nitrobenzyl bromide (PNBM), we detected the phosphorylation of recombinant GST-RAP2.12, GST-RAP2.3, and GST-RAP2.2 in vitro by MBP-CPK12-His.

420. rx00963
   ERF-VII[AT1G53910,AT1G72360,AT2G47520,AT3G14230,AT3G16770] (s_ERFVII_cyt_p) => ERF-VII[AT1G53910,AT1G72360,AT2G47520,AT3G14230,AT3G16770] (s_ERFVII_cyt_pa)  (cytoplasm)
   Note: Besides the autophosphorylation of CPK12 in the presence of ATPgS and p-nitrobenzyl bromide (PNBM), we detected the phosphorylation of recombinant GST-RAP2.12, GST-RAP2.3, and GST-RAP2.2 in vitro by MBP-CPK12-His.

421. rx00964
   ERF-VII[AT1G53910,AT1G72360,AT2G47520,AT3G14230,AT3G16770] (s_ERFVII_cyt_p) => ERF-VII[AT1G53910,AT1G72360,AT2G47520,AT3G14230,AT3G16770] (s_ERFVII_cyt_pa)  (cytoplasm)
   Note: Besides the autophosphorylation of CPK12 in the presence of ATPgS and p-nitrobenzyl bromide (PNBM), we detected the phosphorylation of recombinant GST-RAP2.12, GST-RAP2.3, and GST-RAP2.2 in vitro by MBP-CPK12-His.

422. rx00234
   GST[AT1G02920,AT1G02930,AT1G17170,AT2G02930,AT2G47730,AT4G02520] (s_GST_cyt_pa) => GST[AT1G02920,AT1G02930,AT1G17170,AT2G02930,AT2G47730,AT4G02520] (s_GST_cyt_p)  (cytoplasm)

423. rx00149
   GST[AT1G02920,AT1G02930,AT1G17170,AT2G02930,AT2G47730,AT4G02520] (s_GST_cyt_p) => GST[AT1G02920,AT1G02930,AT1G17170,AT2G02930,AT2G47730,AT4G02520] (s_GST_cyt_pa)  (cytoplasm)

424. rx00690
   VPg + GST[AT1G02920,AT1G02930,AT1G17170,AT2G02930,AT2G47730,AT4G02520] => GSTF2|VPg  (cytoplasm)
   Note: To gain insights about the interaction between potyviral NIa and the host cell during infection, we constructed Tobacco etch virus (TEV, genus Potyvirus) infectious clones in which the VPg or the NIaPro domains of NIa were tagged with the affinity polypeptide Twin-Strep-tag and identified the host proteins targeted by the viral proteins by affinity purification followed by mass spectrometry analysis (AP-MS).; fix-form:complex-substrate-active

425. rx00384
   AHK2,3,4[AT1G27320,AT2G01830,AT5G35750] (s_AHK234_er_p) => AHK2,3,4[AT1G27320,AT2G01830,AT5G35750] (s_AHK234_er_pa)  (endoplasmic reticulum)

426. rx00388
   AHK2,3,4[AT1G27320,AT2G01830,AT5G35750] (s_AHK234_er_pa) => AHK2,3,4[AT1G27320,AT2G01830,AT5G35750] (s_AHK234_er_p)  (endoplasmic reticulum)

427. rx00385
   AHK2,3,4[AT1G27320,AT2G01830,AT5G35750] (s_AHK234_er_p) => AHK2,3,4[AT1G27320,AT2G01830,AT5G35750] (s_AHK234_er_pa)  (endoplasmic reticulum)

428. rx00386
   AHK2,3,4[AT1G27320,AT2G01830,AT5G35750] (s_AHK234_er_p) => AHK2,3,4[AT1G27320,AT2G01830,AT5G35750] (s_AHK234_er_pa)  (endoplasmic reticulum)

429. rx00387
   AHK2,3,4[AT1G27320,AT2G01830,AT5G35750] (s_AHK234_er_p) => AHK2,3,4[AT1G27320,AT2G01830,AT5G35750] (s_AHK234_er_pa)  (endoplasmic reticulum)

430. rx00040
   JA => MeJA  (cytoplasm)
   Evidence: PMID 11287667

431. rx00696
   MeJA => JA  (cytoplasm)
   Note: Overall, these results tell us that the substrate specificity and productivity of the MES10 on MeJA was considerably higher than other tested enzymes, indicating that MES10 is the AtMJE, an enzyme responsible for the specific hydrolysis of MeJA in Arabidopsis.

432. rx00695
   Phenolics production => Phenolics production  (cytoplasm)
   Note: This group [Plant Phenolics] includes metabolites derived from the condensation of acetate units (e.g. terpenoids), those produced by the modification of aromatic amino acids (e.g. phenyl-propanoids; cinnamic acids, lignin precursors, hydroxybenzoic acids, catechols and coumarins),fiavanoids, isofiavanoids and tannins (dihydroxy-phenols and flavanols polymerized by the action of peroxidases and polyphenoloxidases).

433. rx00096
   NPR1|NPR1 => NPR1[AT1G64280]  (cytoplasm)

434. rx00114
   NPR1[AT1G64280] (s_NPR1_cyt_p) => NPR1[AT1G64280] (s_NPR1_cyt_pa)  (cytoplasm)

435. rx00444
   MYC3[AT5G46760] + NPR1[AT1G64280] => MYC3|NPR1  (cytoplasm)
   Note: NPR1 also strongly interacted with MYC2, MYC3, and MYC4

436. rx00446
   MYC4[AT4G17880] + NPR1[AT1G64280] => MYC4|NPR1  (cytoplasm)
   Note: NPR1 also strongly interacted with MYC2, MYC3, and MYC4

437. rx00094
   NPR1[AT1G64280] => NPR1|NPR1  (cytoplasm)

438. rx00711
   EIN3(like)[AT2G27050,AT3G20770] + NPR1[AT1G64280] => EIN3|NPR1  (cytoplasm)
   Evidence: PMID 33501715
   Note: NPR1 protein was co‐ immunoprecipitated with EIN3 protein; fix-form:complex-product-active

439. rx00615
   O2-deficiency => O2-deficiency  (cytoplasm)
   Evidence: PMID 35513717
   Note: The submergence of plant tissues impedes cellular access to O2 and CO2 , which can severely disrupt metabolism

440. rx00009
   EIN2[AT5G03280] (s_EIN2_er_p) => EIN2[AT5G03280] (s_EIN2_er_pa)  (endoplasmic reticulum)

441. rx00010
   EIN2[AT5G03280] (s_EIN2_er_pa) => EIN2[AT5G03280] (s_EIN2_er_p)  (endoplasmic reticulum)

442. rx00525
   EIN2[AT5G03280] (s_EIN2_er_pa) => EIN2[AT5G03280] (s_EIN2_er_p)  (endoplasmic reticulum)
   Note: These results indicate that EIN2 is a direct substrate of TOR kinase. TOR-mediated phosphorylation of EIN2 prevents its nuclear localization.

443. rx00393
   ARR-B[AT1G49190,AT1G67710,AT2G01760,AT2G25180,AT2G27070,AT3G16857,AT3G62670,AT4G16110,AT4G31920,AT5G07210,AT5G58080] (s_ARRB_nuc_p) => ARR-B[AT1G49190,AT1G67710,AT2G01760,AT2G25180,AT2G27070,AT3G16857,AT3G62670,AT4G16110,AT4G31920,AT5G07210,AT5G58080] (s_ARRB_nuc_pa)  (nucleus)

444. rx00390
   ARR-B[AT1G49190,AT1G67710,AT2G01760,AT2G25180,AT2G27070,AT3G16857,AT3G62670,AT4G16110,AT4G31920,AT5G07210,AT5G58080] (s_ARRB_nuc_pa) => ARR-B[AT1G49190,AT1G67710,AT2G01760,AT2G25180,AT2G27070,AT3G16857,AT3G62670,AT4G16110,AT4G31920,AT5G07210,AT5G58080] (s_ARRB_nuc_p)  (nucleus)

445. rx00617
   Thermotolerance => Thermotolerance  (cytoplasm)
   Evidence: PMID 27493213

446. rx00311
   CAT[AT1G20620,AT1G20630,AT4G35090,SOTUB12G027890.1.1] (s_CAT_per_pa) => CAT[AT1G20620,AT1G20630,AT4G35090,SOTUB12G027890.1.1] (s_CAT_per_p)  (peroxisome)

447. rx00701
   CAT[AT1G20620,AT1G20630,AT4G35090,SOTUB12G027890.1.1] (s_CAT_per_p) => CAT[AT1G20620,AT1G20630,AT4G35090,SOTUB12G027890.1.1] (s_CAT_per_pa)  (peroxisome)
   Evidence: PMID 11891305
   Note: Our results suggest that increased cytosolic Ca2+ can reduce H2O2 levels by means of Ca2+/CaM-mediated stimulation of catalase activity

448. rx00474
   PYL[AT1G01360,AT2G40330] (s_PYL_cyt_p) => PYL[AT1G01360,AT2G40330] (s_PYL_cyt_pa)  (cytoplasm)

449. rx00545
   PYL[AT1G01360,AT2G40330] (s_PYL_cyt_pa) => PYL[AT1G01360,AT2G40330] (s_PYL_cyt_p)  (cytoplasm)
   Evidence: PMID 29290610, 29986898
   Note: TOR phosphorylation of PYLs prevents activation of stress responses when stress is absent.

450. rx00476
   SNRK2[AT1G10940,AT1G78290,AT4G33950,SOTUB02G032470.1.1] (s_SNRK2_cyt_pa) => SNRK2[AT1G10940,AT1G78290,AT4G33950,SOTUB02G032470.1.1] (s_SNRK2_cyt_p)  (cytoplasm)

451. rx00915
   SNRK2[AT1G10940,AT1G78290,AT4G33950,SOTUB02G032470.1.1] (s_SNRK2_cyt_p) => SNRK2[AT1G10940,AT1G78290,AT4G33950,SOTUB02G032470.1.1] (s_SNRK2_cyt_pa)  (cytoplasm)
   Note: These data (in vitro kinase assays) demonstrated that the CPK3/4/6/11/27 protein kinases directly interact with and phosphorylate the downstream SnRK2 protein kinases.

452. rx00727
   SNRK2[AT1G10940,AT1G78290,AT4G33950,SOTUB02G032470.1.1] + RAP2-6[AT1G43160] => RAP2-6|SNRK2  (cytoplasm)
   Evidence: PMID 32619295
   Note: SnRK2.6-MYC was present in RAP2.6-GFP immune-complex, and RAP2.6-GFP was also pulled down by SnRK2.6-MYC. Using Y2H and BiFC assays, SnRK2.6 was demonstrated to directly interact with RAP2.6.

453. rx00866
   SNRK2[AT1G10940,AT1G78290,AT4G33950,SOTUB02G032470.1.1] (s_SNRK2_cyt_pa) => SNRK2[AT1G10940,AT1G78290,AT4G33950,SOTUB02G032470.1.1] (s_SNRK2_cyt_p)  (cytoplasm)
   Note: SnRK2.2/2.3/2.6 directly interact and phosphorylate SPCH at distinct residues

454. rx00918
   SNRK2[AT1G10940,AT1G78290,AT4G33950,SOTUB02G032470.1.1] (s_SNRK2_cyt_p) => SNRK2[AT1G10940,AT1G78290,AT4G33950,SOTUB02G032470.1.1] (s_SNRK2_cyt_pa)  (cytoplasm)
   Note: The in vitro kinase assays demonstrated that the CPK3/4/6/11/27 protein kinases directly interact with and phosphorylate the downstream SnRK2 protein kinases.

455. rx00919
   SNRK2[AT1G10940,AT1G78290,AT4G33950,SOTUB02G032470.1.1] (s_SNRK2_cyt_p) => SNRK2[AT1G10940,AT1G78290,AT4G33950,SOTUB02G032470.1.1] (s_SNRK2_cyt_pa)  (cytoplasm)
   Note: The in vitro kinase assays demonstrated that the CPK3/4/6/11/27 protein kinases directly interact with and phosphorylate the downstream SnRK2 protein kinases.

456. rx00923
   SNRK2[AT1G10940,AT1G78290,AT4G33950,SOTUB02G032470.1.1] (s_SNRK2_cyt_p) => SNRK2[AT1G10940,AT1G78290,AT4G33950,SOTUB02G032470.1.1] (s_SNRK2_cyt_pa)  (cytoplasm)
   Note: The in vitro kinase assays demonstrated that the CPK3/4/6/11/27 protein kinases directly interact with and phosphorylate the downstream SnRK2 protein kinases.

457. rx00924
   SNRK2[AT1G10940,AT1G78290,AT4G33950,SOTUB02G032470.1.1] (s_SNRK2_cyt_p) => SNRK2[AT1G10940,AT1G78290,AT4G33950,SOTUB02G032470.1.1] (s_SNRK2_cyt_pa)  (cytoplasm)
   Note: The in vitro kinase assays demonstrated that the CPK3/4/6/11/27 protein kinases directly interact with and phosphorylate the downstream SnRK2 protein kinases.

458. rx00952
   SNRK2[AT1G10940,AT1G78290,AT4G33950,SOTUB02G032470.1.1] (s_SNRK2_cyt_p) => SNRK2[AT1G10940,AT1G78290,AT4G33950,SOTUB02G032470.1.1] (s_SNRK2_cyt_pa)  (cytoplasm)
   Note: In vitro kinase assays demonstrated that the CPK3/4/6/11/27 protein kinases directly interact with and phosphorylate the downstream SnRK2 protein kinases.

459. rx00953
   SNRK2[AT1G10940,AT1G78290,AT4G33950,SOTUB02G032470.1.1] (s_SNRK2_cyt_p) => SNRK2[AT1G10940,AT1G78290,AT4G33950,SOTUB02G032470.1.1] (s_SNRK2_cyt_pa)  (cytoplasm)
   Note: In vitro kinase assays demonstrated that the CPK3/4/6/11/27 protein kinases directly interact with and phosphorylate the downstream SnRK2 protein kinases.

460. rx00957
   SNRK2[AT1G10940,AT1G78290,AT4G33950,SOTUB02G032470.1.1] (s_SNRK2_cyt_p) => SNRK2[AT1G10940,AT1G78290,AT4G33950,SOTUB02G032470.1.1] (s_SNRK2_cyt_pa)  (cytoplasm)
   Note: In vitro kinase assays demonstrated that the CPK3/4/6/11/27 protein kinases directly interact with and phosphorylate the downstream SnRK2 protein kinases.

461. rx00958
   SNRK2[AT1G10940,AT1G78290,AT4G33950,SOTUB02G032470.1.1] (s_SNRK2_cyt_p) => SNRK2[AT1G10940,AT1G78290,AT4G33950,SOTUB02G032470.1.1] (s_SNRK2_cyt_pa)  (cytoplasm)
   Note: In vitro kinase assays demonstrated that the CPK3/4/6/11/27 protein kinases directly interact with and phosphorylate the downstream SnRK2 protein kinases.

462. rx00826
   PHYB[AT2G18790] (s_PHYB_cyt_pa) => PHYB[AT2G18790] (s_PHYB_cyt_p)  (cytoplasm)
   Note: Warm temperatures facilitate the conversion of phyB from Pfr to the inactive Pr form, a process termed thermal reversion, which derepresses PIF4 and increases thermoresponsive genes expression

463. rx00837
   PHYB[AT2G18790] (s_PHYB_cyt_p) => PHYB[AT2G18790] (s_PHYB_cyt_pa)  (cytoplasm)

464. rx00864
   SRK2D[AT3G50500] (s_SRK2D_cyt_pa) => SRK2D[AT3G50500] (s_SRK2D_cyt_p)  (cytoplasm)
   Note: SnRK2.2/2.3/2.6 directly interact and phosphorylate SPCH at distinct residues

465. rx00916
   SRK2D[AT3G50500] (s_SRK2D_cyt_p) => SRK2D[AT3G50500] (s_SRK2D_cyt_pa)  (cytoplasm)
   Note: These data (in vitro kinase assays) demonstrated that the CPK3/4/6/11/27 protein kinases directly interact with and phosphorylate the downstream SnRK2 protein kinases.

466. rx00921
   SRK2D[AT3G50500] (s_SRK2D_cyt_p) => SRK2D[AT3G50500] (s_SRK2D_cyt_pa)  (cytoplasm)
   Note: The in vitro kinase assays demonstrated that the CPK3/4/6/11/27 protein kinases directly interact with and phosphorylate the downstream SnRK2 protein kinases.

467. rx00955
   SRK2D[AT3G50500] (s_SRK2D_cyt_p) => SRK2D[AT3G50500] (s_SRK2D_cyt_pa)  (cytoplasm)
   Note: In vitro kinase assays demonstrated that the CPK3/4/6/11/27 protein kinases directly interact with and phosphorylate the downstream SnRK2 protein kinases.

468. rx00865
   SRK2I[AT5G66880] (s_SRK2I_cyt_pa) => SRK2I[AT5G66880] (s_SRK2I_cyt_p)  (cytoplasm)
   Note: SnRK2.2/2.3/2.6 directly interact and phosphorylate SPCH at distinct residues

469. rx00922
   SRK2I[AT5G66880] (s_SRK2I_cyt_p) => SRK2I[AT5G66880] (s_SRK2I_cyt_pa)  (cytoplasm)
   Note: The in vitro kinase assays demonstrated that the CPK3/4/6/11/27 protein kinases directly interact with and phosphorylate the downstream SnRK2 protein kinases.

470. rx00951
   SRK2I[AT5G66880] (s_SRK2I_cyt_p) => SRK2I[AT5G66880] (s_SRK2I_cyt_pa)  (cytoplasm)
   Note: In vitro kinase assays demonstrated that the CPK3/4/6/11/27 protein kinases directly interact with and phosphorylate the downstream SnRK2 protein kinases.

471. rx00956
   SRK2I[AT5G66880] (s_SRK2I_cyt_p) => SRK2I[AT5G66880] (s_SRK2I_cyt_pa)  (cytoplasm)
   Note: In vitro kinase assays demonstrated that the CPK3/4/6/11/27 protein kinases directly interact with and phosphorylate the downstream SnRK2 protein kinases.

472. rx00885
   Phytophthora => Phytophthora  (cytoplasm)
   Note: Sterol-binding activity of PR-1 proteins is essential for antimicrobial activity for sterol auxotrophic pathogens such as phytophtora